Pathway: Fatty acid biosynthesis - Wolbachia endosymbiont of Anopheles demeilloni
KEGG pathway wep00061
Organism: Wolbachia endosymbiont of Anopheles demeilloni (Prokaryotes > Bacteria > Alphaproteobacteria > Wolbachia)
Projected from a reference pathway through KEGG orthologs, so not all of it need apply to this organism.
Class: Metabolism > Lipid metabolism

[Fatty acid biosynthesis, elongation (module M00083, complete in this genome)]
Step 1: Acetyl-[acyl-carrier protein] + Malonyl-[acyl-carrier protein] => Acetoacetyl-[acp]. Acetyl-[acyl-carrier protein] + Malonyl-[acyl-carrier protein] <=> Acetoacetyl-[acp] + CO2 + Acyl-carrier protein (R04355, EC 2.3.1.179). Catalysed by 3-oxoacyl-[acyl-carrier-protein] synthase II: fabF (JSQ73_003935).
Step 2: Acetoacetyl-[acp] <=> (3R)-3-Hydroxybutanoyl-[acyl-carrier protein]. (3R)-3-Hydroxybutanoyl-[acyl-carrier protein] + NADP+ <=> Acetoacetyl-[acp] + NADPH + H+ (R04533, EC 1.1.1.100). Catalysed by 3-oxoacyl-[acyl-carrier protein] reductase: fabG (JSQ73_001815).
Step 3: (3R)-3-Hydroxybutanoyl-[acyl-carrier protein] <=> But-2-enoyl-[acyl-carrier protein]. (3R)-3-Hydroxybutanoyl-[acyl-carrier protein] <=> But-2-enoyl-[acyl-carrier protein] + H2O (R04428, EC 4.2.1.59). Catalysed by 3-hydroxyacyl-[acyl-carrier-protein] dehydratase: fabZ (JSQ73_004880).
Step 4: But-2-enoyl-[acyl-carrier protein] <=> Butyryl-[acp]. Butyryl-[acp] + NAD+ <=> But-2-enoyl-[acyl-carrier protein] + NADH + H+ (R04429, EC 1.3.1.9). Catalysed by enoyl-[acyl-carrier protein] reductase I: JSQ73_000300; enoyl-[acyl-carrier protein] reductase II: JSQ73_003420. Alternatively: Butyryl-[acp] + NADP+ <=> But-2-enoyl-[acyl-carrier protein] + NADPH + H+ (R04430, EC 1.3.1.10). Catalysed by enoyl-[acyl-carrier protein] reductase I: JSQ73_000300.
Step 5: Butyryl-[acp] + Malonyl-[acyl-carrier protein] => 3-Oxohexanoyl-[acp]. Butyryl-[acp] + Malonyl-[acyl-carrier protein] <=> 3-Oxohexanoyl-[acp] + CO2 + Acyl-carrier protein (R04952, EC 2.3.1.179). Catalysed by 3-oxoacyl-[acyl-carrier-protein] synthase II: fabF.
Step 6: 3-Oxohexanoyl-[acp] <=> (3R)-3-Hydroxyhexanoyl-[acyl-carrier protein]. (3R)-3-Hydroxyhexanoyl-[acyl-carrier protein] + NADP+ <=> 3-Oxohexanoyl-[acp] + NADPH + H+ (R04953, EC 1.1.1.100). Catalysed by 3-oxoacyl-[acyl-carrier protein] reductase: fabG.
Step 7: (3R)-3-Hydroxyhexanoyl-[acyl-carrier protein] <=> trans-Hex-2-enoyl-[acp]. (3R)-3-Hydroxyhexanoyl-[acyl-carrier protein] <=> trans-Hex-2-enoyl-[acp] + H2O (R04954, EC 4.2.1.59). Catalysed by 3-hydroxyacyl-[acyl-carrier-protein] dehydratase: fabZ.
Step 8: trans-Hex-2-enoyl-[acp] <=> Hexanoyl-[acp]. Hexanoyl-[acp] + NAD+ <=> trans-Hex-2-enoyl-[acp] + NADH + H+ (R04955, EC 1.3.1.9). Catalysed by enoyl-[acyl-carrier protein] reductase I: JSQ73_000300; enoyl-[acyl-carrier protein] reductase II: JSQ73_003420. Alternatively: Hexanoyl-[acp] + NADP+ <=> trans-Hex-2-enoyl-[acp] + NADPH + H+ (R04956, EC 1.3.1.10). Catalysed by enoyl-[acyl-carrier protein] reductase I: JSQ73_000300.
Step 9: Hexanoyl-[acp] + Malonyl-[acyl-carrier protein] => 3-Oxooctanoyl-[acp]. Hexanoyl-[acp] + Malonyl-[acyl-carrier protein] <=> 3-Oxooctanoyl-[acp] + CO2 + Acyl-carrier protein (R04957, EC 2.3.1.179). Catalysed by 3-oxoacyl-[acyl-carrier-protein] synthase II: fabF.
Step 10: 3-Oxooctanoyl-[acp] <=> (3R)-3-Hydroxyoctanoyl-[acyl-carrier protein]. (3R)-3-Hydroxyoctanoyl-[acyl-carrier protein] + NADP+ <=> 3-Oxooctanoyl-[acp] + NADPH + H+ (R04536, EC 1.1.1.100). Catalysed by 3-oxoacyl-[acyl-carrier protein] reductase: fabG.
Step 11: (3R)-3-Hydroxyoctanoyl-[acyl-carrier protein] <=> trans-Oct-2-enoyl-[acp]. (3R)-3-Hydroxyoctanoyl-[acyl-carrier protein] <=> trans-Oct-2-enoyl-[acp] + H2O (R04537, EC 4.2.1.59). Catalysed by 3-hydroxyacyl-[acyl-carrier-protein] dehydratase: fabZ.
Step 12: trans-Oct-2-enoyl-[acp] <=> Octanoyl-[acp]. Octanoyl-[acp] + NAD+ <=> trans-Oct-2-enoyl-[acp] + NADH + H+ (R04958, EC 1.3.1.9). Catalysed by enoyl-[acyl-carrier protein] reductase I: JSQ73_000300; enoyl-[acyl-carrier protein] reductase II: JSQ73_003420. Alternatively: Octanoyl-[acp] + NADP+ <=> trans-Oct-2-enoyl-[acp] + NADPH + H+ (R04959, EC 1.3.1.10). Catalysed by enoyl-[acyl-carrier protein] reductase I: JSQ73_000300.
Step 13: Octanoyl-[acp] + Malonyl-[acyl-carrier protein] => 3-Oxodecanoyl-[acp]. Octanoyl-[acp] + Malonyl-[acyl-carrier protein] <=> 3-Oxodecanoyl-[acp] + CO2 + Acyl-carrier protein (R04960, EC 2.3.1.179). Catalysed by 3-oxoacyl-[acyl-carrier-protein] synthase II: fabF.
Step 14: 3-Oxodecanoyl-[acp] <=> (3R)-3-Hydroxydecanoyl-[acyl-carrier protein]. (3R)-3-Hydroxydecanoyl-[acyl-carrier protein] + NADP+ <=> 3-Oxodecanoyl-[acp] + NADPH (R04534, EC 1.1.1.100). Catalysed by 3-oxoacyl-[acyl-carrier protein] reductase: fabG.
Step 15: (3R)-3-Hydroxydecanoyl-[acyl-carrier protein] <=> trans-Dec-2-enoyl-[acp]. (3R)-3-Hydroxydecanoyl-[acyl-carrier protein] <=> trans-Dec-2-enoyl-[acp] + H2O (R04535, EC 4.2.1.59). Catalysed by 3-hydroxyacyl-[acyl-carrier-protein] dehydratase: fabZ.
Step 16: trans-Dec-2-enoyl-[acp] <=> Decanoyl-[acp]. Decanoyl-[acp] + NAD+ <=> trans-Dec-2-enoyl-[acp] + NADH + H+ (R04961, EC 1.3.1.9). Catalysed by enoyl-[acyl-carrier protein] reductase I: JSQ73_000300; enoyl-[acyl-carrier protein] reductase II: JSQ73_003420. Alternatively: Decanoyl-[acp] + NADP+ <=> trans-Dec-2-enoyl-[acp] + NADPH + H+ (R04962, EC 1.3.1.10). Catalysed by enoyl-[acyl-carrier protein] reductase I: JSQ73_000300.
Step 17: Decanoyl-[acp] + Malonyl-[acyl-carrier protein] => 3-Oxododecanoyl-[acp]. Decanoyl-[acp] + Malonyl-[acyl-carrier protein] <=> 3-Oxododecanoyl-[acp] + CO2 + Acyl-carrier protein (R04963, EC 2.3.1.179). Catalysed by 3-oxoacyl-[acyl-carrier-protein] synthase II: fabF.
Step 18: 3-Oxododecanoyl-[acp] <=> (3R)-3-Hydroxydodecanoyl-[acyl-carrier protein]. (3R)-3-Hydroxydodecanoyl-[acyl-carrier protein] + NADP+ <=> 3-Oxododecanoyl-[acp] + NADPH + H+ (R04964, EC 1.1.1.100). Catalysed by 3-oxoacyl-[acyl-carrier protein] reductase: fabG.
Step 19: (3R)-3-Hydroxydodecanoyl-[acyl-carrier protein] <=> trans-Dodec-2-enoyl-[acp]. (3R)-3-Hydroxydodecanoyl-[acyl-carrier protein] <=> trans-Dodec-2-enoyl-[acp] + H2O (R04965, EC 4.2.1.59). Catalysed by 3-hydroxyacyl-[acyl-carrier-protein] dehydratase: fabZ.
Step 20: trans-Dodec-2-enoyl-[acp] <=> Dodecanoyl-[acyl-carrier protein]. Dodecanoyl-[acyl-carrier protein] + NAD+ <=> trans-Dodec-2-enoyl-[acp] + NADH + H+ (R04724, EC 1.3.1.9). Catalysed by enoyl-[acyl-carrier protein] reductase I: JSQ73_000300; enoyl-[acyl-carrier protein] reductase II: JSQ73_003420. Alternatively: Dodecanoyl-[acyl-carrier protein] + NADP+ <=> trans-Dodec-2-enoyl-[acp] + NADPH + H+ (R04725, EC 1.3.1.10). Catalysed by enoyl-[acyl-carrier protein] reductase I: JSQ73_000300.
Step 21: Dodecanoyl-[acyl-carrier protein] + Malonyl-[acyl-carrier protein] => 3-Oxotetradecanoyl-[acp]. Dodecanoyl-[acyl-carrier protein] + Malonyl-[acyl-carrier protein] <=> 3-Oxotetradecanoyl-[acp] + CO2 + Acyl-carrier protein (R04726, EC 2.3.1.179). Catalysed by 3-oxoacyl-[acyl-carrier-protein] synthase II: fabF.
Step 22: 3-Oxotetradecanoyl-[acp] <=> (3R)-3-Hydroxytetradecanoyl-[acyl-carrier protein]. (3R)-3-Hydroxytetradecanoyl-[acyl-carrier protein] + NADP+ <=> 3-Oxotetradecanoyl-[acp] + NADPH + H+ (R04566, EC 1.1.1.100). Catalysed by 3-oxoacyl-[acyl-carrier protein] reductase: fabG.
Step 23: (3R)-3-Hydroxytetradecanoyl-[acyl-carrier protein] <=> trans-Tetradec-2-enoyl-[acp]. (3R)-3-Hydroxytetradecanoyl-[acyl-carrier protein] <=> trans-Tetradec-2-enoyl-[acp] + H2O (R04568, EC 4.2.1.59). Catalysed by 3-hydroxyacyl-[acyl-carrier-protein] dehydratase: fabZ.
Step 24: trans-Tetradec-2-enoyl-[acp] <=> Tetradecanoyl-[acp]. Tetradecanoyl-[acp] + NAD+ <=> trans-Tetradec-2-enoyl-[acp] + NADH + H+ (R04966, EC 1.3.1.9). Catalysed by enoyl-[acyl-carrier protein] reductase I: JSQ73_000300; enoyl-[acyl-carrier protein] reductase II: JSQ73_003420. Alternatively: Tetradecanoyl-[acp] + NADP+ <=> trans-Tetradec-2-enoyl-[acp] + NADPH + H+ (R04967, EC 1.3.1.10). Catalysed by enoyl-[acyl-carrier protein] reductase I: JSQ73_000300.
Step 25: Tetradecanoyl-[acp] + Malonyl-[acyl-carrier protein] => 3-Oxohexadecanoyl-[acp]. Tetradecanoyl-[acp] + Malonyl-[acyl-carrier protein] <=> 3-Oxohexadecanoyl-[acp] + CO2 + Acyl-carrier protein (R04968, EC 2.3.1.179). Catalysed by 3-oxoacyl-[acyl-carrier-protein] synthase II: fabF.
Step 26: 3-Oxohexadecanoyl-[acp] <=> (3R)-3-Hydroxypalmitoyl-[acyl-carrier protein]. (3R)-3-Hydroxypalmitoyl-[acyl-carrier protein] + NADP+ <=> 3-Oxohexadecanoyl-[acp] + NADPH + H+ (R04543, EC 1.1.1.100). Catalysed by 3-oxoacyl-[acyl-carrier protein] reductase: fabG.
Step 27: (3R)-3-Hydroxypalmitoyl-[acyl-carrier protein] <=> trans-Hexadec-2-enoyl-[acp]. (3R)-3-Hydroxypalmitoyl-[acyl-carrier protein] <=> trans-Hexadec-2-enoyl-[acp] + H2O (R04544, EC 4.2.1.59). Catalysed by 3-hydroxyacyl-[acyl-carrier-protein] dehydratase: fabZ.
Step 28: trans-Hexadec-2-enoyl-[acp] <=> Hexadecanoyl-[acp]. Hexadecanoyl-[acp] + NAD+ <=> trans-Hexadec-2-enoyl-[acp] + NADH + H+ (R04969, EC 1.3.1.9). Catalysed by enoyl-[acyl-carrier protein] reductase I: JSQ73_000300; enoyl-[acyl-carrier protein] reductase II: JSQ73_003420. Alternatively: Hexadecanoyl-[acp] + NADP+ <=> trans-Hexadec-2-enoyl-[acp] + NADPH + H+ (R04970, EC 1.3.1.10). Catalysed by enoyl-[acyl-carrier protein] reductase I: JSQ73_000300.

[Fatty acid biosynthesis, initiation (module M00082, partly present)]
Step 1: Acetyl-CoA <=> Malonyl-CoA. Reaction R00742. No gene is listed for this step.
Step 2: Malonyl-CoA => Malonyl-[acyl-carrier protein]. Malonyl-CoA + Acyl-carrier protein <=> CoA + Malonyl-[acyl-carrier protein] (R01626, EC 2.3.1.39). Catalysed by [acyl-carrier-protein] S-malonyltransferase: fabD (JSQ73_002370).
Step 3: From the substrate of step 1: Acetyl-CoA => Acetyl-[acyl-carrier protein]. Reaction R01624. No gene is listed for this step.
Step 4: Acetyl-[acyl-carrier protein] + Malonyl-[acyl-carrier protein] => Acetoacetyl-[acp]. Reaction R04355 (fabF), as in step 1 of module M00083.
  Alternative to steps 3-4: Acetyl-CoA + Malonyl-[acyl-carrier protein] => Acetoacetyl-[acp]. Acetyl-CoA + Malonyl-[acyl-carrier protein] <=> Acetoacetyl-[acp] + CoA + CO2 (R10707, EC 2.3.1.180). Catalysed by 3-oxoacyl-[acyl-carrier-protein] synthase III: JSQ73_004835.

[Further reactions]
  Acyl-[acyl-carrier protein] + Malonyl-[acyl-carrier protein] => 3-Oxoacyl-[acyl-carrier protein]. Acyl-[acyl-carrier protein] + Malonyl-[acyl-carrier protein] <=> 3-Oxoacyl-[acyl-carrier protein] + CO2 + Acyl-carrier protein (R02768, EC 2.3.1.179). Catalysed by 3-oxoacyl-[acyl-carrier-protein] synthase II: fabF.
  3-Oxoacyl-[acyl-carrier protein] <=> (3R)-3-Hydroxyacyl-[acyl-carrier protein]. (3R)-3-Hydroxyacyl-[acyl-carrier protein] + NADP+ <=> 3-Oxoacyl-[acyl-carrier protein] + NADPH + H+ (R02767, EC 1.1.1.100). Catalysed by 3-oxoacyl-[acyl-carrier protein] reductase: fabG.
  (3R)-3-Hydroxyacyl-[acyl-carrier protein] <=> trans-2,3-Dehydroacyl-[acyl-carrier protein]. (3R)-3-Hydroxyacyl-[acyl-carrier protein] <=> trans-2,3-Dehydroacyl-[acyl-carrier protein] + H2O (R10208, EC 4.2.1.59). Catalysed by 3-hydroxyacyl-[acyl-carrier-protein] dehydratase: fabZ.
  trans-2,3-Dehydroacyl-[acyl-carrier protein] <=> Acyl-[acyl-carrier protein]. Acyl-[acyl-carrier protein] + NAD+ <=> trans-2,3-Dehydroacyl-[acyl-carrier protein] + NADH + H+ (R01403, EC 1.3.1.9). Catalysed by enoyl-[acyl-carrier protein] reductase I: JSQ73_000300; enoyl-[acyl-carrier protein] reductase II: JSQ73_003420.
  trans-2,3-Dehydroacyl-[acyl-carrier protein] <=> Acyl-[acyl-carrier protein]. Acyl-[acyl-carrier protein] + NADP+ <=> trans-2,3-Dehydroacyl-[acyl-carrier protein] + NADPH + H+ (R01404, EC 1.3.1.10). Catalysed by enoyl-[acyl-carrier protein] reductase I: JSQ73_000300.
  Hexadecanoyl-[acp] + Malonyl-[acyl-carrier protein] => 3-Oxostearoyl-[acp]. Hexadecanoyl-[acp] + Malonyl-[acyl-carrier protein] <=> 3-Oxostearoyl-[acp] + Acyl-carrier protein + CO2 (R07762, EC 2.3.1.179). Catalysed by 3-oxoacyl-[acyl-carrier-protein] synthase II: fabF.
  3-Oxostearoyl-[acp] <=> (3R)-3-Hydroxyoctadecanoyl-[acyl-carrier protein]. 3-Oxostearoyl-[acp] + NADPH + H+ <=> (3R)-3-Hydroxyoctadecanoyl-[acyl-carrier protein] + NADP+ (R07763, EC 1.1.1.100). Catalysed by 3-oxoacyl-[acyl-carrier protein] reductase: fabG.
  (3R)-3-Hydroxyoctadecanoyl-[acyl-carrier protein] <=> (2E)-Octadecenoyl-[acp]. (3R)-3-Hydroxyoctadecanoyl-[acyl-carrier protein] <=> (2E)-Octadecenoyl-[acp] + H2O (R07764, EC 2.3.1.-, 4.2.1.-). Catalysed by 3-hydroxyacyl-[acyl-carrier-protein] dehydratase: fabZ.
  (2E)-Octadecenoyl-[acp] <=> Octadecanoyl-[acyl-carrier protein]. (2E)-Octadecenoyl-[acp] + NADH + H+ <=> Octadecanoyl-[acyl-carrier protein] + NAD+ (R07765, EC 1.3.1.9). Catalysed by enoyl-[acyl-carrier protein] reductase I: JSQ73_000300; enoyl-[acyl-carrier protein] reductase II: JSQ73_003420.

[Other genes on the map]
  acpP (JSQ73_003930): acyl carrier protein [K02078]

[Modules complete in this genome]
  Fatty acid biosynthesis, elongation (M00083)
